Atrazine degradation in an organism or community that the file does not name
Subsystem of Model Exported from COBRA Toolbox (ashi198/GSMM_internship), a genome-scale metabolic model of an organism or community that the file does not name. It holds 7 reactions and 7 genes.

1. Urea amidohydrolase (R00131)
   H2O + Urea <-> CO2 + 2 Ammonia  (unknownCompartment1)
   Genes: WP_065113454.1 or WP_102297445.1 or WP_004735119.1
   Note: Included by getKEGGModelForOrganism (using HMMs)

2. Urea:carbon-dioxide ligase (ADP-forming) (R00774)
   ATP + Urea + HCO3- <-> ADP + Orthophosphate + Urea-1-carboxylate  (unknownCompartment1)
   Genes: WP_017104594.1
   Note: Included by getKEGGModelForOrganism (using HMMs)

3. urea-1-carboxylate amidohydrolase (R00005)
   H2O + Urea-1-carboxylate <-> 2 CO2 + 2 Ammonia  (unknownCompartment1)
   Genes: WP_102296710.1
   Note: Included by getKEGGModelForOrganism (using HMMs)

4. biuret amidohydrolase (R05563)
   H2O + Biuret <-> Ammonia + Urea-1-carboxylate  (unknownCompartment1)
   Genes: WP_102300322.1
   Note: Included by getKEGGModelForOrganism (using HMMs)

5. 4-(Ethylamino)-2-hydroxy-6-(isopropylamino)-1,3,5-triazine ethylaminohydrolase (R05559)
   H2O + Hydroxyatrazine <-> Ethylamine + N-Isopropylammelide  (unknownCompartment1)
   Genes: WP_102297722.1
   Note: Included by getKEGGModelForOrganism (using HMMs)

6. 4-(ethylamino)-2-hydroxy-6-(isopropylamino)-1,3,5-triazine ethylaminohydrolase (R06966)
   H2O + 2-Chloro-4-hydroxy-6-amino-1,3,5-triazine <-> Hydrochloric acid + Ammelide  (unknownCompartment1)
   Genes: WP_102297722.1
   Note: Included by getKEGGModelForOrganism (using HMMs)

7. 1-carboxybiuret amidohydrolase (R12333)
   H2O + 1-Carboxybiuret <-> Ammonia + Urea-1,3-dicarboxylate  (unknownCompartment1)
   Genes: WP_102296710.1
   Note: Included by getKEGGModelForOrganism (using HMMs)

Genes: WP_102296710.1, WP_065113454.1, WP_102297445.1, WP_004735119.1, WP_017104594.1, WP_102297722.1, WP_102300322.1